Biotin metabolism in Magnetococcus marinus MC-1
Subsystem of KBase model GCF_000014865.1, a genome-scale metabolic model of Magnetococcus marinus MC-1. It holds 3 reactions and 3 genes.
The model file names no subsystems; reactions are grouped by the subsystem or pathway that their identifiers have in BiGG, VMH, KEGG or MetaCyc, so a group may be only a fragment of its pathway.

reaction | equation | compartment | EC | gene rule | PMID
rxn02297_c0: 6-Carboxyhexanoyl-CoA:L-alanine C-carboxyhexanoyltransferase (decarboxylating) | L-Alanine + H+ + Pimeloyl-CoA → CoA + CO2 + 8-Amino-7-oxononanoate | cytosol | 2.3.1.47 | MMC1_RS00155 | -
rxn02312_c0: S-Adenosyl-L-methionine:8-amino-7-oxononanoate aminotransferase | S-Adenosyl-L-methionine + 8-Amino-7-oxononanoate ⇌ 7-8-Diaminononanoate + S-Adenosyl-4-methylthio-2-oxobutanoate | cytosol | 2.6.1.62 | MMC1_RS00185 | -
rxn02277_c0: 7,8-Diaminononanoate:carbon-dioxide cyclo-ligase | ATP + CO2 + 7-8-Diaminononanoate → ADP + Phosphate + 3 H+ + Dethiobiotin | cytosol | 6.3.3.3 | MMC1_RS00180 | -

Genes: MMC1_RS00185, MMC1_RS00180, MMC1_RS00155